Cardiolipin Biosynthesis CL(14:0/22:5(4Z,7Z,10Z,13Z,16Z)/18:0/18:4(6Z,9Z,12Z,15Z)) (SMP0661614)

Organism: Rattus norvegicus
Category: Metabolite Pathway / Metabolic
Propagated by homology from SMP022109

Description
Cardiolipin (CL) is an important component of the inner mitochondrial membrane where it constitutes about 20% of the total lipid composition. It is essential for the optimal function of numerous enzymes that are involved in mitochondrial energy metabolism (Wikipedia). Cardiolipin biosynthesis occurs mainly in the mitochondria, but there also exists an alternative synthesis route for CDP-diacylglycerol that takes place in the endoplasmic reticulum. This second route may supplement this pathway. All membrane-localized enzymes are coloured dark green in the image. First, dihydroxyacetone phosphate (or glycerone phosphate) from glycolysis is used by the cytosolic enzyme glycerol-3-phosphate dehydrogenase [NAD(+)] to synthesize sn-glycerol 3-phosphate. Second, the mitochondrial outer membrane enzyme glycerol-3-phosphate acyltransferase esterifies an acyl-group to the sn-1 position of sn-glycerol 3-phosphate to form 1-acyl-sn-glycerol 3-phosphate (lysophosphatidic acid or LPA). Third, the enzyme 1-acyl-sn-glycerol-3-phosphate acyltransferase converts LPA into phosphatidic acid (PA or 1,2-diacyl-sn-glycerol 3-phosphate) by esterifying an acyl-group to the sn-2 position of the glycerol backbone. PA is then transferred to the inner mitochondrial membrane to continue cardiolipin synthesis. Fourth, magnesium-dependent phosphatidate cytidylyltransferase catalyzes the conversion of PA into CDP-diacylglycerol. Fifth, CDP-diacylglycerol--glycerol-3-phosphate 3-phosphatidyltransferase synthesizes phosphatidylglycerophosphate (PGP). Sixth, phosphatidylglycerophosphatase and protein-tyrosine phosphatase dephosphorylates PGP to form phosphatidylglycerol (PG). Last, cardiolipin synthase catalyzes the synthesis of cardiolipin by transferring a phosphatidyl group from a second CDP-diacylglycerol to PG. It requires a divalent metal cation cofactor.

References
PMID 15057822, PMID 22673903, PMID 15489334, PMID 15632090